One subsystem of SRR9220565.asm1 (Gibbons-Lab/2021_microbiome_course_data), a genome-scale metabolic model of an organism or community that the file does not name: 9 reactions and 20 genes.
The model file names no subsystems; reactions are grouped by the subsystem or pathway that their identifiers have in BiGG, VMH, KEGG or MetaCyc, so a group may be only a fragment of its pathway.

1. Glutaminase, EC 1.4.1.13, 1.4.7.1, 3.5.1.2, 3.5.1.38, 4.3.3.6, 6.3.4.2, 6.3.5.2, 6.3.5.4, 6.3.5.5
   L-Glutamine + H2O → L-Glutamate + Ammonium  (periplasm)
   Genes: k141_104_96 or k141_116_11
   Rhea 15889, 15890; KEGG R00256; MetaNetX MNXR100030

2. UDP N acetylglucosamine diphosphorylase, EC 2.7.7.23
   N-Acetyl-D-glucosamine 1-phosphate + H+ + UTP ⇌ Diphosphate + UDP-N-acetyl-D-galactosamine  (cytosol)
   Genes: k141_66_17
   MetaNetX MNXR105047

3. Glutamine synthetase, EC 6.3.1.2
   ATP + L-Glutamate + Ammonium → ADP + L-Glutamine + H+ + Phosphate  (cytosol)
   Genes: k141_171_100 or k141_215_54
   Rhea 16169, 16170; KEGG R00253; MetaNetX MNXR100024

4. Glutaminase, EC 1.4.1.13, 1.4.7.1, 3.5.1.2, 3.5.1.38, 4.3.3.6, 6.3.4.2, 6.3.5.2, 6.3.5.4, 6.3.5.5
   L-Glutamine + H2O → L-Glutamate + Ammonium  (cytosol)
   Genes: k141_102_151 or k141_113_27 or k141_116_11 or k141_38_43 or k141_43_104 or k141_43_105 or k141_45_111 or k141_85_15
   Rhea 15889, 15890; KEGG R00256; MetaNetX MNXR100030

5. Glutamate Decarboxylase, EC 4.1.1.15
   L-Glutamate + H+ → 4-Aminobutanoate + CO2  (cytosol)
   Genes: k141_153_90 or k141_228_1
   Rhea 17785, 17786; KEGG R00261; MetaNetX MNXR95942

6. Glutamate dehydrogenase  NAD, EC 1.4.1.2, 1.4.1.3, 1.4.1.4
   L-Glutamate + H2O + NAD+ ⇌ 2-Oxoglutarate + H+ + NADH + Ammonium  (cytosol)
   Genes: k141_104_90
   Rhea 15133, 15134; KEGG R00243; MetaNetX MNXR100085

7. Glutamate dehydrogenase (NADP), EC 1.4.1.13, 1.4.1.3, 1.4.1.4
   L-Glutamate + H2O + NADP+ ⇌ 2-Oxoglutarate + H+ + NADPH + Ammonium  (cytosol)
   Genes: k141_104_90 or (k141_62_4 and k141_62_5)
   Rhea 11612, 11613; KEGG R00248; MetaNetX MNXR100086

8. Glutamate synthase  NADH2, EC 1.4.1.14
   2-Oxoglutarate + L-Glutamine + H+ + NADH → 2 L-Glutamate + NAD+  (cytosol)
   Genes: k141_38_43 or k141_62_5 or (k141_62_4 and k141_62_5) or (k141_40_28 and k141_48_79 and k141_62_5)
   Rhea 13753, 13754; KEGG R00093; MetaNetX MNXR100289

9. Glutamate synthase (NADPH), EC 1.4.1.13
   2-Oxoglutarate + L-Glutamine + H+ + NADPH → 2 L-Glutamate + NADP+  (cytosol)
   Genes: k141_38_43 or k141_62_4 or k141_62_5 or (k141_153_15 and k141_62_5) or (k141_62_4 and k141_62_5)
   Rhea 15501, 15502; KEGG R00114; MetaNetX MNXR100291

Subsystem: Glutamate metabolism